One subsystem of iTgo2020_krishnan (maureencarey/paradigm), a genome-scale metabolic model of Toxoplasma gondii ME49: 15 reactions and 8 genes.

1. Palmitoyl-CoA:L-serine C-palmitoyltransferase (decarboxylating), EC 2.3.1.50
   L-Serine + H+ + Palmitoyl-CoA -> CoA + CO2 + 3-Dehydrosphinganine  (cytosol)
   Genes: TGME49_290970 or TGME49_290980

2. Sphinganine:NADP+ 3-oxidoreductase, EC 1.1.1.102
   NADP+ + Sphinganine <-> NADPH + H+ + 3-Dehydrosphinganine  (cytosol)
   Genes: TGME49_304470

3. R05966_c, EC 3.2.1.49
   H2O + IV3GalNAca-Gb4Cer <-> N-Acetyl-D-galactosamine + Globoside  (cytosol)
   Genes: TGME49_309930

4. 3-sn-phosphatidate phosphohydrolase, EC 3.1.3.4, 3.1.3.-
   H2O + Sphinganine 1-phosphate -> Orthophosphate + H+ + Sphinganine  (cytosol)
   Genes: TGME49_247360

5. acyl-CoA:sphingosine N-acyltransferase, EC 2.3.1.24
   Acyl-CoA + Sphinganine -> CoA + Dihydroceramide  (cytosol)
   Genes: TGME49_316450

6. rxn07109, EC 1.14.-.-
   Oxygen + 2 H+ + 2 Ferrocytochrome b5 + Dihydroceramide <-> 2 H2O + N-Acylsphingosine + 2 Ferricytochrome b5  (cytosol)
   Genes: TGME49_237200

7. CDP-choline:N-acylsphingosine cholinephosphotransferase, EC 2.7.8.3
   N-Acylsphingosine + CDP-choline -> CMP + Sphingomyelin  (cytosol)
   Genes: TGME49_247360

8. ceramide:phosphatidylcholine cholinephosphotransferase, EC 2.7.8.27
   Phosphatidylcholine + N-Acylsphingosine <-> Diacylglycerol + Sphingomyelin  (cytosol)
   Genes: TGME49_246490

9. 3-sn-phosphatidate phosphohydrolase, EC 3.1.3.4, 3.1.3.-
   H2O + Sphingosine 1-phosphate -> Orthophosphate + H+ + Sphingosine  (cytosol)
   Genes: TGME49_247360

10. 3-sn-phosphatidate phosphohydrolase, EC 3.1.3.4, 3.1.3.-
   H2O + Ceramide 1-phosphate -> Orthophosphate + N-Acylsphingosine  (cytosol)
   Genes: TGME49_247360

11. Palmitoyl-CoA:L-serine C-palmitoyltransferase (decarboxylating)
   Palmitoyl-CoA + H+ + L-Serine -> CoA + CO2 + 3-Dehydrosphinganine  (endoplasmic reticulum)
   Genes: TGME49_290970 or TGME49_290980

12. Sphinganine:NADP+ 3-oxidoreductase
   NADP+ + Sphinganine <-> H+ + NADPH + 3-Dehydrosphinganine  (endoplasmic reticulum)
   Genes: TGME49_304470

13. acyl-CoA:sphingosine N-acyltransferase
   Acyl-CoA + Sphinganine -> CoA + Dihydroceramide  (endoplasmic reticulum)
   Genes: TGME49_316450

14. rxn07109
   Oxygen + 2 H+ + 2 Ferrocytochrome b5 + Dihydroceramide <-> 2 H2O + 2 Ferricytochrome b5 + N-Acylsphingosine  (endoplasmic reticulum)
   Genes: TGME49_237200

15. ceramide:phosphatidylcholine cholinephosphotransferase
   Phosphatidylcholine + N-Acylsphingosine <-> Diacylglycerol + Sphingomyelin  (endoplasmic reticulum)
   Genes: TGME49_246490

Subsystem: Sphingomyelin and ceramide metabolism